2702.466 (emmamglass/bacterialvaginosis_interactions): Pyrimidine metabolism
Organism: Gardnerella vaginalis
25 reactions and 28 genes.
The model file names no subsystems; reactions are grouped by the subsystem or pathway that their identifiers have in BiGG, VMH, KEGG or MetaCyc, so a group may be only a fragment of its pathway.
Gene identifiers with a prefix, such as gvg:HMPREF0421_20194, appear to be sequence matches in KEGG and can belong to other species.

1. CTP aminohydrolase, EC 3.5.4.13
   CTP + H2O + H+ <-> UTP + NH3  (cytosol)
   Genes: gvg:HMPREF0421_20194

2. Cytidylate Kinase, EC 2.7.4.14, 2.7.4.25
   ATP + CMP + H+ <-> CDP + ADP  (cytosol)
   Genes: ske:Sked_19860

3. 2'-Deoxycytidine diphosphate:oxidized-thioredoxin 2'-oxidoreductase, EC 1.17.4.1
   CDP + trdrd <-> H2O + dCDP + trdox  (cytosol)
   Genes: naa:Nps_03390 or jpo:G7058_09485

4. Cytidylate Kinase, EC 2.7.4.14, 2.7.4.25
   dCMP + ATP + H+ <-> dCDP + ADP  (cytosol)
   Genes: ske:Sked_19860

5. Atp:Dcdp Phosphotransferase, EC 2.7.4.6
   ATP + dCDP <-> ADP + dCTP  (cytosol)

6. Dctp Deaminase, EC 3.5.4.13
   dCTP + H2O + H+ <-> dUTP + NH3  (cytosol)
   Genes: gvg:HMPREF0421_20194

7. Dutp Pyrophosphatase, EC 3.6.1.19, 3.6.1.23
   H2O + dUTP -> dUMP + PPi + 2 H+  (cytosol)
   Genes: gvh:HMPREF9231_1158 or gvg:HMPREF0421_20624 or cst:CLOST_0588

8. ATP:dUMP phosphotransferase, EC 2.7.4.4, 2.7.4.9
   ATP + H+ + dUMP <-> dUDP + ADP  (cytosol)
   Genes: gvg:HMPREF0421_20269

9. 2'-Deoxyuridine 5'-diphosphate:oxidized-thioredoxin, EC 1.17.4.1
   UDP + trdrd <-> H2O + dUDP + trdox  (cytosol)
   Genes: naa:Nps_03390 or jpo:G7058_09485

10. ATP:dUDP phosphotransferase, EC 2.7.4.6
   ATP + dUDP <-> ADP + dUTP  (cytosol)

11. Thioredoxin Reductase (Nadph), EC 1.6.4.5, 1.8.1.9
   trdox + NADPH + H+ <-> trdrd + NADP  (cytosol)
   Genes: gvg:HMPREF0421_20118 or cmr:Cycma_1744 or tsm:ASU32_13775 or tvo:TVG1183005

12. 5,10-Methylenetetrahydrofolate:dUMP C-methyltransferase, EC 2.1.1.45
   5-10-Methylenetetrahydrofolate + dUMP -> dTMP + Dihydrofolate  (cytosol)
   Genes: gvg:HMPREF0421_20547

13. Thymidylate Kinase, EC 2.7.4.12, 2.7.4.13, 2.7.4.9
   dTMP + ATP + H+ <-> dTDP + ADP  (cytosol)
   Genes: gvg:HMPREF0421_20269

14. ODCase, EC 4.1.1.23
   Orotidylic acid + H+ -> CO2 + UMP  (cytosol)
   Genes: gvg:HMPREF0421_20759 or gvg:HMPREF0421_20750

15. Ump Kinase, EC 2.7.4.14, 2.7.4.22, 2.7.4.4
   UMP + ATP + H+ <-> UDP + ADP  (cytosol)
   Genes: ske:Sked_19860 or gvg:HMPREF0421_20809

16. CARBPSYN-RXN, EC 6.3.5.5
   H2O + 2 ATP + L-Glutamine + H2CO3 -> 2 ADP + Phosphate + L-Glutamate + 2 H+ + Carbamoylphosphate  (cytosol)
   Genes: gvh:HMPREF9231_0807 or haxi:HAALTHF_04080n or gvg:HMPREF0421_20758

17. ASPCARBTRANS-RXN, EC 2.1.3.2
   Carbamoylphosphate + L-Aspartate -> N-Carbamoyl-L-aspartate + Phosphate + H+  (cytosol)
   Genes: gvg:HMPREF0421_20748

18. Dihydroorotase, EC 3.5.2.3
   H+ + N-Carbamoyl-L-aspartate <-> H2O + S-Dihydroorotate  (cytosol)
   Genes: gvg:HMPREF0421_20749

19. (S)-Dihydroorotate:Nad+ Oxidoreductase, EC 1.3.1.14, 1.3.3.2
   S-Dihydroorotate + NAD <-> Orotate + NADH + H+  (cytosol)
   Genes: gvg:HMPREF0421_20752

20. OPRT, EC 2.4.2.10
   PPi + H+ + Orotidylic acid <-> PRPP + Orotate  (cytosol)
   Genes: gva:HMPREF0424_0921

21. UMP diphosphorylase, EC 2.4.2.9
   Uracil + PRPP -> PPi + H+ + UMP  (cytosol)
   Genes: gvg:HMPREF0421_20089

22. (S)-dihydroorotate:quinone oxidoreductase, EC 1.3.5.2
   Chinone + S-Dihydroorotate <-> Quinol + Orotate  (cytosol)
   Genes: gvh:HMPREF9231_1161

23. Cytidine-5'-Monophosphate Phosphoribohydrolase, EC 3.2.2.10
   H2O + CMP <-> Cytosine + alpha-D-Ribose 5-phosphate  (cytosol)
   Genes: fes:HER31_09175

24. P1,P4-Bis(5'-Uridyl)-Tetraphosphate Uridylohydrolase, EC 3.6.1.17
   UppppU + H2O -> UTP + H+ + UMP  (cytosol)
   Genes: pas:Pars_2202

25. ATP:pseudouridine 5'-phosphotransferase, EC 2.7.1.83
   Pseudouridine + ATP <-> Pseudouridine 5'-phosphate + ADP + H+  (cytosol)
   Genes: gvg:HMPREF0421_21148

Genes: gvg:HMPREF0421_20194, gvg:HMPREF0421_20118, cmr:Cycma_1744, tsm:ASU32_13775, tvo:TVG1183005, gvh:HMPREF9231_1158, gvg:HMPREF0421_20624, cst:CLOST_0588, gvg:HMPREF0421_20269, ske:Sked_19860, gvg:HMPREF0421_20809, naa:Nps_03390, jpo:G7058_09485, gvg:HMPREF0421_20748, gvg:HMPREF0421_20759, gvg:HMPREF0421_20750, gvh:HMPREF9231_0807, haxi:HAALTHF_04080n, gvg:HMPREF0421_20758, fes:HER31_09175, gvg:HMPREF0421_20752, gva:HMPREF0424_0921, gvg:HMPREF0421_20547, gvg:HMPREF0421_20089, pas:Pars_2202, gvh:HMPREF9231_1161, gvg:HMPREF0421_20749, gvg:HMPREF0421_21148